Pathway: Microbial metabolism in diverse environments - Pyrococcus furiosus COM1
KEGG pathway pfi01120
Organism: Pyrococcus furiosus COM1 (Prokaryotes > Archaea > Methanobacteriota > Pyrococcus)
The steps and any description are KEGG's general ones. This genome's genes are matched to them by orthology.
Class: Pathway map

## Pentose phosphate pathway, archaea, fructose-6P => ribose-5P (module M00580, complete in this genome)
Step 1: D-Fructose 6-phosphate <=> D-arabino-Hex-3-ulose 6-phosphate. D-arabino-Hex-3-ulose 6-phosphate <=> D-Fructose 6-phosphate (R05339, EC 5.3.1.27). Catalysed by 3-hexulose-6-phosphate synthase / 6-phospho-3-hexuloisomerase: PFC_00160.
Step 2: D-arabino-Hex-3-ulose 6-phosphate <=> D-Ribulose 5-phosphate. D-Ribulose 5-phosphate + Formaldehyde <=> D-arabino-Hex-3-ulose 6-phosphate (R05338, EC 4.1.2.43). Catalysed by 3-hexulose-6-phosphate synthase / 6-phospho-3-hexuloisomerase: PFC_00160.
Step 3: D-Ribulose 5-phosphate <=> D-Ribose 5-phosphate. D-Ribose 5-phosphate <=> D-Ribulose 5-phosphate (R01056, EC 5.3.1.6). Catalysed by ribose 5-phosphate isomerase A: PFC_05495.

## Reductive pentose phosphate cycle (Calvin cycle) (module M00165, partly present)
Step 1: CO2 + D-Ribulose 1,5-bisphosphate <=> 3-Phospho-D-glycerate. D-Ribulose 1,5-bisphosphate + CO2 + H2O <=> 2 3-Phospho-D-glycerate (R00024, EC 4.1.1.39). Catalysed by ribulose-bisphosphate carboxylase large chain: rbcL (PFC_05005).
Step 2: 3-Phospho-D-glycerate <=> 3-Phospho-D-glyceroyl phosphate. ATP + 3-Phospho-D-glycerate <=> ADP + 3-Phospho-D-glyceroyl phosphate (R01512, EC 2.7.2.3). Catalysed by phosphoglycerate kinase: pgk (PFC_04520).
Step 3: 3-Phospho-D-glyceroyl phosphate <=> D-Glyceraldehyde 3-phosphate. D-Glyceraldehyde 3-phosphate + Orthophosphate + NAD+ <=> 3-Phospho-D-glyceroyl phosphate + NADH + H+ (R01061, EC 1.2.1.59). Catalysed by glyceraldehyde-3-phosphate dehydrogenase (NAD(P)+) (phosphorylating): PFC_09215. Alternatively: D-Glyceraldehyde 3-phosphate + Orthophosphate + NADP+ <=> 3-Phospho-D-glyceroyl phosphate + NADPH + H+ (R01063, EC 1.2.1.59). Catalysed by glyceraldehyde-3-phosphate dehydrogenase (NAD(P)+) (phosphorylating): PFC_09215.
Step 4: D-Glyceraldehyde 3-phosphate <=> Glycerone phosphate (R01015, EC 5.3.1.1). Catalysed by triosephosphate isomerase (TIM): PFC_08985.
Step 5: D-Glyceraldehyde 3-phosphate + Glycerone phosphate <=> D-Fructose 1,6-bisphosphate. D-Fructose 1,6-bisphosphate <=> Glycerone phosphate + D-Glyceraldehyde 3-phosphate (R01068, EC 4.1.2.13). Catalysed by fructose 1,6-bisphosphate aldolase/phosphatase: PFC_02205; fructose-bisphosphate aldolase, class I: PFC_08800.
Step 6: D-Fructose 1,6-bisphosphate <=> D-Fructose 6-phosphate. D-Fructose 1,6-bisphosphate + H2O <=> D-Fructose 6-phosphate + Orthophosphate (R00762, EC 3.1.3.11). Catalysed by fructose 1,6-bisphosphate aldolase/phosphatase: PFC_02205.
Step 7: D-Fructose 6-phosphate + D-Glyceraldehyde 3-phosphate <=> D-Erythrose 4-phosphate + D-Xylulose 5-phosphate (R01067, EC 2.2.1.1). Catalysed by transketolase: PFC_10160, PFC_10165.
Step 8: D-Erythrose 4-phosphate + Glycerone phosphate <=> Sedoheptulose 1,7-bisphosphate. Sedoheptulose 1,7-bisphosphate <=> Glycerone phosphate + D-Erythrose 4-phosphate (R01829, EC 4.1.2.13). Catalysed by fructose-bisphosphate aldolase, class I: PFC_08800.
Step 9: From the product of step 7: D-Erythrose 4-phosphate + D-Fructose 6-phosphate <=> Sedoheptulose 7-phosphate + D-Glyceraldehyde 3-phosphate. Reaction R08575. No gene is listed for this step.
Step 10: From the product of step 8: Sedoheptulose 1,7-bisphosphate <=> Sedoheptulose 7-phosphate. Reaction R01845. No gene is listed for this step.
Step 11: Sedoheptulose 7-phosphate + D-Glyceraldehyde 3-phosphate <=> D-Ribose 5-phosphate + D-Xylulose 5-phosphate (R01641, EC 2.2.1.1). Catalysed by transketolase: PFC_10160, PFC_10165.
Step 12: D-Ribose 5-phosphate <=> D-Ribulose 5-phosphate. Reaction R01056 (PFC_05495), as in step 3 of module M00580.
Step 13: From the product of step 11: D-Xylulose 5-phosphate <=> D-Ribulose 5-phosphate. Reaction R01529. No gene is listed for this step.
Step 14: D-Ribulose 5-phosphate <=> D-Ribulose 1,5-bisphosphate. Reaction R01523. No gene is listed for this step.

## Reductive citrate cycle (Arnon-Buchanan cycle) (module M00173, partly present)
Step 1: Acetyl-CoA <=> Pyruvate. 2 Reduced ferredoxin + Acetyl-CoA + CO2 + 2 H+ <=> 2 Oxidized ferredoxin + Pyruvate + CoA (R01196, EC 1.2.7.1, 1.2.7.11). Catalysed by pyruvate ferredoxin oxidoreductase alpha subunit: porA (PFC_04060); pyruvate ferredoxin oxidoreductase beta subunit: PFC_04055; pyruvate ferredoxin oxidoreductase delta subunit: porD (PFC_04065); 2-oxoglutarate/2-oxoacid ferredoxin oxidoreductase subunit alpha: PFC_02930, PFC_09735, PFC_09750; 2-oxoglutarate/2-oxoacid ferredoxin oxidoreductase subunit beta: PFC_02925, PFC_09730, PFC_09745; 2-oxoisovalerate/pyruvate ferredoxin oxidoreductase gamma subunit: PFC_04085.
Step 2: Pyruvate <=> Phosphoenolpyruvate. ATP + Pyruvate + H2O <=> AMP + Phosphoenolpyruvate + Orthophosphate (R00199, EC 2.7.9.2). Catalysed by pyruvate, water dikinase: PFC_07990.
Step 3: Phosphoenolpyruvate <=> Oxaloacetate. Orthophosphate + Oxaloacetate <=> H2O + Phosphoenolpyruvate + CO2 (R00345, EC 4.1.1.31). Catalysed by phosphoenolpyruvate carboxylase: PFC_08705.
Step 4: Oxaloacetate <=> (S)-Malate. Reaction R00342. No gene is listed for this step.
Step 5: (S)-Malate <=> Fumarate. (S)-Malate <=> Fumarate + H2O (R01082, EC 4.2.1.2). Catalysed by fumarate hydratase subunit alpha: PFC_09825; fumarate hydratase subunit beta: PFC_09830.
Step 6: Fumarate <=> Succinate. Reaction R02164 or R00402. No gene is listed for this step.
Step 7: Succinate <=> Succinyl-CoA. Reaction R00405. No gene is listed for this step.
Step 8: Succinyl-CoA <=> 2-Oxoglutarate. 2 Reduced ferredoxin + Succinyl-CoA + CO2 + 2 H+ <=> 2 Oxidized ferredoxin + 2-Oxoglutarate + CoA (R01197, EC 1.2.7.11, 1.2.7.3). Catalysed by 2-oxoglutarate/2-oxoacid ferredoxin oxidoreductase subunit alpha: PFC_02930, PFC_09735, PFC_09750; 2-oxoglutarate/2-oxoacid ferredoxin oxidoreductase subunit beta: PFC_02925, PFC_09730, PFC_09745; 2-oxoglutarate ferredoxin oxidoreductase subunit delta: PFC_09755; 2-oxoglutarate ferredoxin oxidoreductase subunit gamma: PFC_09725, PFC_09740.
Step 9: 2-Oxoglutarate <=> Isocitrate. Isocitrate + NADP+ <=> 2-Oxoglutarate + CO2 + NADPH + H+ (R00267, EC 1.1.1.42). Catalysed by isocitrate dehydrogenase: PFC_00070.
Step 10: Isocitrate <=> cis-Aconitate. Isocitrate <=> cis-Aconitate + H2O (R01900, EC 4.2.1.3). Catalysed by aconitate hydratase A / 2-methylisocitrate dehydratase: PFC_00065.
Step 11: cis-Aconitate <=> Citrate. Citrate <=> cis-Aconitate + H2O (R01325, EC 4.2.1.3). Catalysed by aconitate hydratase A / 2-methylisocitrate dehydratase: PFC_00065.
Step 12: Citrate <=> (3S)-Citryl-CoA. Reaction R01322. No gene is listed for this step.
Step 13: (3S)-Citryl-CoA <=> Oxaloacetate + Acetyl-CoA. Reaction R00354. No gene is listed for this step.

## Further reactions
- (S)-Methylmalonyl-CoA <=> (R)-Methylmalonyl-CoA. (R)-Methylmalonyl-CoA <=> (S)-Methylmalonyl-CoA (R02765, EC 5.1.99.1). Catalysed by methylmalonyl-CoA/ethylmalonyl-CoA epimerase: PFC_08840.
- (R)-Methylmalonyl-CoA <=> Succinyl-CoA (R00833, EC 5.4.99.2). Catalysed by methylmalonyl-CoA mutase, N-terminal domain: PFC_06620; methylmalonyl-CoA mutase, C-terminal domain: PFC_08850.
- Acetoacetyl-CoA <=> Acetyl-CoA. 2 Acetyl-CoA <=> CoA + Acetoacetyl-CoA (R00238, EC 2.3.1.9). Catalysed by acetyl-CoA C-acetyltransferase: PFC_04095.
- (2S)-Ethylmalonyl-CoA <=> (2R)-Ethylmalonyl-CoA (R09979, EC 5.1.99.1). Catalysed by methylmalonyl-CoA/ethylmalonyl-CoA epimerase: PFC_08840.
- Oxaloacetate + Acetyl-CoA <=> Citrate. Citrate + CoA <=> Acetyl-CoA + H2O + Oxaloacetate (R00351, EC 2.3.3.5). Catalysed by 2-methylcitrate synthase: PFC_00075.
- Isocitrate <=> Oxalosuccinate. Isocitrate + NADP+ <=> Oxalosuccinate + NADPH + H+ (R01899, EC 1.1.1.42). Catalysed by isocitrate dehydrogenase: PFC_00070.
- Oxalosuccinate <=> 2-Oxoglutarate. Oxalosuccinate <=> 2-Oxoglutarate + CO2 (R00268, EC 1.1.1.42). Catalysed by isocitrate dehydrogenase: PFC_00070.
- 2-Oxoglutarate <=> L-Glutamate. L-Glutamate + NADP+ + H2O <=> 2-Oxoglutarate + Ammonia + NADPH + H+ (R00248, EC 1.4.1.13, 1.4.1.3). Catalysed by glutamate dehydrogenase (NAD(P)+): PFC_07240; glutamate synthase (NADPH) small chain: PFC_09035, PFC_09330.
- Glycine <=> L-Serine. 5,10-Methylenetetrahydrofolate + Glycine + H2O <=> Tetrahydrofolate + L-Serine (R00945, EC 2.1.2.1). Catalysed by glycine hydroxymethyltransferase: glyA (PFC_09700).
- Hydroxypyruvate <=> D-Glycerate. D-Glycerate + NAD+ <=> Hydroxypyruvate + NADH + H+ (R01388, EC 1.1.1.26). Catalysed by glyoxylate reductase: PFC_00670, PFC_00915.
- D-Glycerate <=> 2-Phospho-D-glycerate. D-Glycerate + ATP <=> 2-Phospho-D-glycerate + ADP (R08572, EC 2.7.1.165). Catalysed by glycerate 2-kinase: PFC_08090.
- 2-Phospho-D-glycerate <=> Phosphoenolpyruvate. 2-Phospho-D-glycerate <=> Phosphoenolpyruvate + H2O (R00658, EC 4.2.1.11). Catalysed by enolase 1/2/3: eno (PFC_00135), PFC_10400.
- D-Fructose 6-phosphate <=> alpha-D-Glucose 6-phosphate. alpha-D-Glucose 6-phosphate <=> D-Fructose 6-phosphate (R13199, EC 5.3.1.9). Catalysed by glucose-6-phosphate isomerase, archaeal: PFC_00035.
- alpha-D-Glucose 6-phosphate <=> beta-D-Glucose 6-phosphate (R02739, EC 5.3.1.9). Catalysed by glucose-6-phosphate isomerase, archaeal: PFC_00035.
- Maleic acid <=> Fumarate (R01087, EC 5.2.1.1). Catalysed by maleate isomerase: PFC_05935.
- D-Glyceraldehyde <=> D-Glycerate. D-Glyceraldehyde + H2O + Oxidized ferredoxin <=> D-Glycerate + H+ + Reduced ferredoxin (R08571, EC 1.2.7.5). Catalysed by aldehyde:ferredoxin oxidoreductase: PFC_00810, PFC_05225, PFC_06635, PFC_08775.
- L-Aspartate <=> 4-Phospho-L-aspartate. ATP + L-Aspartate <=> ADP + 4-Phospho-L-aspartate (R00480, EC 2.7.2.4). Catalysed by aspartate kinase: PFC_04495, PFC_04500.
- 4-Phospho-L-aspartate <=> L-Aspartate 4-semialdehyde. L-Aspartate 4-semialdehyde + Orthophosphate + NADP+ <=> 4-Phospho-L-aspartate + NADPH + H+ (R02291, EC 1.2.1.11). Catalysed by aspartate-semialdehyde dehydrogenase: PFC_04515.
- Sulfate <=> Adenylyl sulfate. ATP + Sulfate <=> Diphosphate + Adenylyl sulfate (R00529, EC 2.7.7.4). Catalysed by sulfate adenylyltransferase: PFC_05325.
- 3'-Phosphoadenylyl sulfate <=> Sulfite. Thioredoxin + 3'-Phosphoadenylyl sulfate <=> Thioredoxin disulfide + Sulfite + Adenosine 3',5'-bisphosphate (R02021, EC 1.8.4.8). Catalysed by phosphoadenosine phosphosulfate reductase: PFC_08820.
- (Z)-But-2-ene-1,2,3-tricarboxylate <=> (2S,3R)-3-Hydroxybutane-1,2,3-tricarboxylate. (2S,3R)-3-Hydroxybutane-1,2,3-tricarboxylate <=> (Z)-But-2-ene-1,2,3-tricarboxylate + H2O (R04425, EC 4.2.1.99). Catalysed by aconitate hydratase A / 2-methylisocitrate dehydratase: PFC_00065.
- Acetate <=> Acetyl-CoA. ATP + Acetate + CoA <=> ADP + Acetyl-CoA + Orthophosphate (R00229, EC 6.2.1.13). Catalysed by acetate---CoA ligase (ADP-forming) subunit alpha: PFC_00215, PFC_01780, PFC_06930, PFC_09400; acetate---CoA ligase (ADP-forming) subunit beta: PFC_09405, PFC_09655.
- Glycolate <=> Glyoxylate. Glycolate + NAD+ <=> Glyoxylate + NADH + H+ (R00717, EC 1.1.1.26). Catalysed by glyoxylate reductase: PFC_00670, PFC_00915.
- Pyruvate <=> Phosphoenolpyruvate. ATP + Pyruvate <=> ADP + Phosphoenolpyruvate (R00200, EC 2.7.1.40). Catalysed by pyruvate kinase: PFC_05160.
- Oxaloacetate <=> Phosphoenolpyruvate. GTP + Oxaloacetate <=> GDP + Phosphoenolpyruvate + CO2 (R00431, EC 4.1.1.32). Catalysed by phosphoenolpyruvate carboxykinase (GTP): PFC_00510.
- Oxaloacetate <=> Phosphoenolpyruvate. ITP + Oxaloacetate <=> IDP + Phosphoenolpyruvate + CO2 (R00726, EC 4.1.1.32). Catalysed by phosphoenolpyruvate carboxykinase (GTP): PFC_00510.
- L-Glutamate <=> L-Glutamine. 2 L-Glutamate + NADP+ <=> L-Glutamine + 2-Oxoglutarate + NADPH + H+ (R00114, EC 1.4.1.13). Catalysed by glutamate synthase (NADPH) small chain: PFC_09035, PFC_09330.
- L-Glutamate <=> 2-Oxoglutarate. L-Glutamate + NAD+ + H2O <=> 2-Oxoglutarate + Ammonia + NADH + H+ (R00243, EC 1.4.1.3). Catalysed by glutamate dehydrogenase (NAD(P)+): PFC_07240.
- 4-Aminobutanoate <=> Succinate semialdehyde. 4-Aminobutanoate + 2-Oxoglutarate <=> Succinate semialdehyde + L-Glutamate (R01648, EC 2.6.1.19). Catalysed by 4-aminobutyrate aminotransferase: PFC_01685, PFC_05380, PFC_06330.
- L-Glutamate <=> L-Glutamyl-tRNA(Glu). tRNA(Glu) + L-Glutamate + ATP <=> L-Glutamyl-tRNA(Glu) + Diphosphate + AMP (R05578, EC 6.1.1.17). Catalysed by glutamyl-tRNA synthetase: gltX (PFC_09835).
- 3-Phospho-D-glycerate <=> 3-Phosphonooxypyruvate. 3-Phospho-D-glycerate + NAD+ <=> 3-Phosphonooxypyruvate + NADH + H+ (R01513, EC 1.1.1.95). Catalysed by D-3-phosphoglycerate dehydrogenase / 2-oxoglutarate reductase: PFC_06195.
- D-Glyceraldehyde 3-phosphate <=> 3-Phospho-D-glycerate. D-Glyceraldehyde 3-phosphate + NADP+ + H2O <=> 3-Phospho-D-glycerate + NADPH + H+ (R01058, EC 1.2.1.90). Catalysed by glyceraldehyde-3-phosphate dehydrogenase [NAD(P)+]: PFC_02935.
- D-Glyceraldehyde 3-phosphate <=> 3-Phospho-D-glycerate. D-Glyceraldehyde 3-phosphate + H2O + 2 Oxidized ferredoxin <=> 3-Phospho-D-glycerate + 2 H+ + 2 Reduced ferredoxin (R07159, EC 1.2.7.6). Catalysed by glyceraldehyde-3-phosphate dehydrogenase (ferredoxin): PFC_01435.
- D-Glyceraldehyde 3-phosphate <=> 3-Phospho-D-glycerate. D-Glyceraldehyde 3-phosphate + NAD+ + H2O <=> 3-Phospho-D-glycerate + NADH + H+ (R10860, EC 1.2.1.90). Catalysed by glyceraldehyde-3-phosphate dehydrogenase [NAD(P)+]: PFC_02935.
- D-Fructose 6-phosphate <=> D-Fructose 1,6-bisphosphate. ADP + D-Fructose 6-phosphate <=> AMP + D-Fructose 1,6-bisphosphate (R05805, EC 2.7.1.146). Catalysed by ADP-dependent phosphofructokinase/glucokinase: PFC_00640, PFC_09670.
- D-Ribose 5-phosphate <=> 5-Phospho-alpha-D-ribose 1-diphosphate. ATP + D-Ribose 5-phosphate <=> AMP + 5-Phospho-alpha-D-ribose 1-diphosphate (R01049, EC 2.7.6.1). Catalysed by ribose-phosphate pyrophosphokinase: PFC_00230.
- Glutaconyl-1-CoA <=> Crotonoyl-CoA. Glutaconyl-1-CoA <=> Crotonoyl-CoA + CO2 (R03028, EC 1.3.8.6, 7.2.4.5). Catalysed by carboxybiotin decarboxylase: PFC_02530; glutaconyl-CoA/methylmalonyl-CoA decarboxylase subunit gamma: PFC_02525; glutaconyl-CoA/methylmalonyl-CoA decarboxylase subunit delta: PFC_02520.
- L-Serine <=> 5,10-Methylenetetrahydromethanopterin. L-Serine + 5,6,7,8-Tetrahydromethanopterin <=> 5,10-Methylenetetrahydromethanopterin + Glycine + H2O (R09099, EC 2.1.2.1). Catalysed by glycine hydroxymethyltransferase: glyA.
- 2-Phospho-D-glycerate <=> 3-Phospho-D-glycerate (R01518, EC 5.4.2.12). Catalysed by 2,3-bisphosphoglycerate-independent phosphoglycerate mutase: PFC_08785.
- alpha-D-Glucose 6-phosphate <=> beta-D-Fructose 6-phosphate (R02740, EC 5.3.1.9). Catalysed by glucose-6-phosphate isomerase, archaeal: PFC_00035.
- 4-Hydroxybenzoate <=> Phenol. 4-Hydroxybenzoate <=> Phenol + CO2 (R01238, EC 4.1.1.61). Catalysed by flavin prenyltransferase: PFC_03535.
- L-Aspartate 4-semialdehyde <=> (2S,4S)-4-Hydroxy-2,3,4,5-tetrahydrodipicolinate. L-Aspartate 4-semialdehyde + Pyruvate <=> (2S,4S)-4-Hydroxy-2,3,4,5-tetrahydrodipicolinate + H2O (R10147, EC 4.3.3.7). Catalysed by 4-hydroxy-tetrahydrodipicolinate synthase: PFC_02430.
- Ammonia <=> L-Glutamine. ATP + L-Glutamate + Ammonia <=> ADP + Orthophosphate + L-Glutamine (R00253, EC 6.3.1.2). Catalysed by glutamine synthetase: PFC_01365.
- Acrylic acid <=> Acrylamide. Acrylic acid + Ammonia <=> Acrylamide + H2O (R05551, EC 3.5.1.4). Catalysed by amidase: PFC_04720.
- O-Succinyl-L-homoserine + Hydrogen sulfide <=> L-Homocysteine + Succinate (R01288, EC 2.5.1.48). Catalysed by cystathionine gamma-synthase: PFC_05545.
- Polysulfide <=> Polysulfide + Hydrogen sulfide. Hydrogen + Polysulfide(n) <=> Hydrogen sulfide + Polysulfide(n-1) (R10390, EC 1.12.98.4). Catalysed by sulfhydrogenase subunit alpha: PFC_03680, PFC_05875; sulfhydrogenase subunit delta: PFC_03675, PFC_05870; sulfhydrogenase subunit gamma (sulfur reductase): PFC_03670, PFC_05865; sulfhydrogenase subunit beta (sulfur reductase): PFC_03665, PFC_05860.
- Hydrogen sulfide <=> Sulfur. Hydrogen sulfide + NAD+ <=> Sulfur + NADH + H+ (R10419, EC 1.8.1.18). Catalysed by CoA-dependent NAD(P)H sulfur oxidoreductase: PFC_05150.
- Hydrogen sulfide <=> Sulfur. Hydrogen sulfide + NADP+ <=> Sulfur + NADPH + H+ (R10438, EC 1.8.1.18). Catalysed by CoA-dependent NAD(P)H sulfur oxidoreductase: PFC_05150.
- Carbamoyl phosphate <=> Ammonia + CO2. ATP + Ammonia + HCO3- <=> ADP + Carbamoyl phosphate + H2O (R00150, EC 2.7.2.2). Catalysed by carbamate kinase: PFC_02540.
- D-Glucose 1-phosphate <=> UDP-glucose. UTP + D-Glucose 1-phosphate <=> Diphosphate + UDP-glucose (R00289, EC 2.7.7.9). Catalysed by UTP--glucose-1-phosphate uridylyltransferase: PFC_03005, PFC_05995.
- UDP-glucose <=> UDP-glucuronate. UDP-glucose + H2O + 2 NAD+ <=> UDP-glucuronate + 2 NADH + 2 H+ (R00286, EC 1.1.1.22). Catalysed by UDPglucose 6-dehydrogenase: PFC_03010, PFC_05990.
- O-Phospho-L-serine <=> L-Serine. O-Phospho-L-serine + H2O <=> L-Serine + Orthophosphate (R00582, EC 3.1.3.3). Catalysed by phosphoserine phosphatase: PFC_08980.
- Ethanol <=> Acetaldehyde. Ethanol + NAD+ <=> Acetaldehyde + NADH + H+ (R00754, EC 1.1.1.1). Catalysed by alcohol dehydrogenase: PFC_07825.
- D-Fructose 1-phosphate <=> Glycerone phosphate. D-Fructose 1-phosphate <=> Glycerone phosphate + D-Glyceraldehyde (R02568, EC 4.1.2.13). Catalysed by fructose 1,6-bisphosphate aldolase/phosphatase: PFC_02205; fructose-bisphosphate aldolase, class I: PFC_08800.
- beta-D-Glucose <=> beta-D-Glucose 6-phosphate. beta-D-Glucose + ADP <=> beta-D-Glucose 6-phosphate + AMP (R09086, EC 2.7.1.147). Catalysed by ADP-dependent phosphofructokinase/glucokinase: PFC_00640, PFC_09670.
- alpha-D-Glucose <=> alpha-D-Glucose 6-phosphate. alpha-D-Glucose + ADP <=> alpha-D-Glucose 6-phosphate + AMP (R09085, EC 2.7.1.147). Catalysed by ADP-dependent phosphofructokinase/glucokinase: PFC_00640, PFC_09670.
- D-Glucose 1-phosphate <=> alpha-D-Glucose 6-phosphate (R00959, EC 5.4.2.2). Catalysed by phosphomannomutase / phosphoglucomutase: PFC_02070.
- Benzoyl phosphate <=> Benzoate. Benzoyl phosphate + H2O <=> Benzoate + Orthophosphate (R01421, EC 3.6.1.7). Catalysed by acylphosphatase: PFC_00480.
- L-Homoserine <=> O-Phospho-L-homoserine. ATP + L-Homoserine <=> ADP + O-Phospho-L-homoserine (R01771, EC 2.7.1.39). Catalysed by homoserine kinase: PFC_04505.
- O-Phospho-L-homoserine <=> L-Threonine. O-Phospho-L-homoserine + H2O <=> L-Threonine + Orthophosphate (R01466, EC 4.2.3.1). Catalysed by threonine synthase: PFC_04510, PFC_05120, PFC_06255, PFC_08055, PFC_10410.
- L-Homoserine <=> L-Aspartate 4-semialdehyde. L-Homoserine + NAD+ <=> L-Aspartate 4-semialdehyde + NADH + H+ (R01773, EC 1.1.1.3). Catalysed by homoserine dehydrogenase: PFC_04745.
- L-Homoserine <=> L-Aspartate 4-semialdehyde. L-Homoserine + NADP+ <=> L-Aspartate 4-semialdehyde + NADPH + H+ (R01775, EC 1.1.1.3). Catalysed by homoserine dehydrogenase: PFC_04745.
- N-Succinyl-LL-2,6-diaminoheptanedioate <=> LL-2,6-Diaminoheptanedioate. N-Succinyl-LL-2,6-diaminoheptanedioate + H2O <=> Succinate + LL-2,6-Diaminoheptanedioate (R02734, EC 3.5.1.18). Catalysed by succinyl-diaminopimelate desuccinylase: PFC_08320.
- L-Fuculose 1-phosphate <=> (S)-Lactaldehyde + Glycerone phosphate. L-Fuculose 1-phosphate <=> Glycerone phosphate + (S)-Lactaldehyde (R02262, EC 4.1.2.17). Catalysed by L-fuculose-phosphate aldolase: PFC_07665.
- O-Phospho-L-serine <=> 3-Phosphonooxypyruvate. O-Phospho-L-serine + 2-Oxoglutarate <=> 3-Phosphonooxypyruvate + L-Glutamate (R04173, EC 2.6.1.52). Catalysed by phosphoserine transaminase: PFC_06595.
- trans-3-Chloro-2-propene-1-ol <=> trans-3-Chloroallyl aldehyde. trans-3-Chloro-2-propene-1-ol + NAD+ <=> trans-3-Chloroallyl aldehyde + NADH + H+ (R05233, EC 1.1.1.1). Catalysed by alcohol dehydrogenase: PFC_07825.
- cis-3-Chloro-2-propene-1-ol <=> cis-3-Chloroallyl aldehyde. cis-3-Chloro-2-propene-1-ol + NAD+ <=> cis-3-Chloroallyl aldehyde + NADH + H+ (R05234, EC 1.1.1.1). Catalysed by alcohol dehydrogenase: PFC_07825.
- 1-Hydroxymethylnaphthalene <=> 1-Naphthaldehyde. 1-Hydroxymethylnaphthalene + NAD+ <=> 1-Naphthaldehyde + NADH + H+ (R06917, EC 1.1.1.1). Catalysed by alcohol dehydrogenase: PFC_07825.
- (2-Naphthyl)methanol <=> 2-Naphthaldehyde. (2-Naphthyl)methanol + NAD+ <=> 2-Naphthaldehyde + NADH + H+ (R06927, EC 1.1.1.1). Catalysed by alcohol dehydrogenase: PFC_07825.
- 2-Phenylacetamide <=> Phenylacetic acid. 2-Phenylacetamide + H2O <=> Phenylacetic acid + Ammonia (R02540, EC 3.5.1.4). Catalysed by amidase: PFC_04720.
- Benzamide <=> Benzoate. Benzamide + H2O <=> Benzoate + Ammonia (R05590, EC 3.5.1.4). Catalysed by amidase: PFC_04720.
- 2,4-Diamino-6-nitrotoluene <=> 2,4-Diamino-6-hydroxylaminotoluene (R08034, EC 1.2.7.1). Catalysed by pyruvate ferredoxin oxidoreductase alpha subunit: porA; pyruvate ferredoxin oxidoreductase beta subunit: PFC_04055; pyruvate ferredoxin oxidoreductase delta subunit: porD; 2-oxoisovalerate/pyruvate ferredoxin oxidoreductase gamma subunit: PFC_04085.

## Modules complete in this genome
- Pentose phosphate pathway, archaea, fructose-6P => ribose-5P (M00580)
- Sulfur reduction, sulfur => sulfide (M00986)
